One subsystem of Halomonas_M9 (EnuhBlaise/Halomonas-elongata-Genome-Scale-Model), a genome-scale metabolic model of an organism or community that the file does not name: 37 reactions and 42 genes.
The model file names no subsystems; reactions are grouped by the subsystem or pathway that their identifiers have in BiGG, VMH, KEGG or MetaCyc, so a group may be only a fragment of its pathway.

1. Acetylornithine deacetylase, EC 3.5.1.16
   N2-Acetyl-L-ornithine + H2O => Acetate + Ornithine  (cytosol)
   Genes: fig_6666666_879901_peg_568

2. Ornithine carbamoyltransferase, EC 2.1.3.3
   Carbamoyl phosphate + Ornithine <=> L-Citrulline + H+ + Phosphate  (cytosol)
   Genes: fig_6666666_879901_peg_1106

3. Argininosuccinate synthase, EC 6.3.4.5
   L-Aspartate + ATP + L-Citrulline => AMP + N(omega)-(L-Arginino)succinate + H+ + Diphosphate  (cytosol)
   Genes: fig_6666666_879901_peg_1109

4. Argininosuccinate lyase, EC 4.3.2.1
   N(omega)-(L-Arginino)succinate <=> L-Arginine + Fumarate  (cytosol)
   Genes: fig_6666666_879901_peg_3061

5. Arginine decarboxylase, EC 4.1.1.19
   L-Arginine + H+ => Agmatine + CO2  (cytosol)
   Genes: fig_6666666_879901_peg_3336

6. L Arginine pyruvate transaminase, EC 2.6.1.84
   L-Arginine + Pyruvate <=> L-Alanine + 2-Oxoarginine  (cytosol)
   Genes: fig_6666666_879901_peg_1089

7. Oxoarginine decarboxylase, EC 4.1.1.75
   H+ + 2-Oxoarginine => CO2 + 4-Guanidinobutanal  (cytosol)
   Genes: fig_6666666_879901_peg_579

8. 4 Guanidinobutanoate, EC 1.2.1.54
   H2O + Nicotinamide adenine dinucleotide + 4-Guanidinobutanal => 2 H+ + Nicotinamide adenine dinucleotide - reduced + 4 Guanidinobutanoate  (cytosol)
   Genes: fig_6666666_879901_peg_3687

9. 4-Guanidinobutanoate amidinohydrolase, EC 3.5.3.7
   H2O + 4 Guanidinobutanoate => 4-Aminobutanoate + Urea  (cytosol)
   Genes: fig_6666666_879901_peg_577

10. 4-aminobutyrate transaminase, EC 2.6.1.19
   4-Aminobutanoate + 2-Oxoglutarate => L-Glutamate + Succinic semialdehyde  (cytosol)
   Genes: fig_6666666_879901_peg_3566 or fig_6666666_879901_peg_4079

11. N-acetylglutamate synthase, EC 2.3.1.1
   Acetyl-CoA + L-Glutamate => N-Acetyl-L-glutamate + Coenzyme A + H+  (cytosol)
   Genes: fig_6666666_879901_peg_1151 or fig_6666666_879901_peg_1948 or fig_6666666_879901_peg_870

12. Acetylglutamate kinase, EC 2.7.2.8
   N-Acetyl-L-glutamate + ATP => N-Acetyl-L-glutamyl 5-phosphate + ADP  (cytosol)
   Genes: fig_6666666_879901_peg_2284

13. N-acetyl-g-glutamyl-phosphate reductase, EC 1.2.1.38
   N-Acetyl-L-glutamate 5-semialdehyde + Nicotinamide adenine dinucleotide phosphate + Phosphate <=> N-Acetyl-L-glutamyl 5-phosphate + H+ + Nicotinamide adenine dinucleotide phosphate - reduced  (cytosol)
   Genes: fig_6666666_879901_peg_691

14. Acetylornithine transaminase, EC 2.6.1.11
   N2-Acetyl-L-ornithine + 2-Oxoglutarate <=> N-Acetyl-L-glutamate 5-semialdehyde + L-Glutamate  (cytosol)
   Genes: fig_6666666_879901_peg_1385

15. N-acetylornithine deacetylase
   N-Acetyl-L-glutamate 5-semialdehyde + H2O => Acetate + L-Glutamate 5-semialdehyde  (cytosol)
   Genes: fig_6666666_879901_peg_568

16. L-glutamate 5-semialdehyde dehydratase (spontaneous)
   L-Glutamate 5-semialdehyde => 1-Pyrroline-5-carboxylate + H+ + H2O  (cytosol)
   Genes: none (spontaneous)

17. 1-pyrroline-5-carboxylate dehydrogenase, EC 1.5.1.12
   1-Pyrroline-5-carboxylate + 2 H2O + Nicotinamide adenine dinucleotide => L-Glutamate + H+ + Nicotinamide adenine dinucleotide - reduced  (cytosol)
   Genes: fig_6666666_879901_peg_1204 or fig_6666666_879901_peg_2567

18. Glutamate 5-kinase, EC 2.7.2.11
   ATP + L-Glutamate => ADP + L-Glutamate 5-phosphate  (cytosol)
   Genes: fig_6666666_879901_peg_552

19. Glutamate-5-semialdehyde dehydrogenase, EC 1.2.1.41
   L-Glutamate 5-phosphate + H+ + Nicotinamide adenine dinucleotide phosphate - reduced => L-Glutamate 5-semialdehyde + Nicotinamide adenine dinucleotide phosphate + Phosphate  (cytosol)
   Genes: fig_6666666_879901_peg_137

20. Pyrroline-5-carboxylate reductase, EC 1.5.1.2
   1-Pyrroline-5-carboxylate + 2 H+ + Nicotinamide adenine dinucleotide phosphate - reduced => Nicotinamide adenine dinucleotide phosphate + L-Proline  (cytosol)
   Genes: fig_6666666_879901_peg_3180

21. Proline dehydrogenase, EC 1.5.99.8
   Flavin adenine dinucleotide oxidized + L-Proline => 1-Pyrroline-5-carboxylate + Flavin adenine dinucleotide reduced + H+  (cytosol)
   Genes: fig_6666666_879901_peg_2567

22. Succinate-semialdehyde dehydrogenase (NAD), EC 1.2.1.24
   H2O + Nicotinamide adenine dinucleotide + Succinic semialdehyde => 2 H+ + Nicotinamide adenine dinucleotide - reduced + Succinate  (cytosol)
   Genes: fig_6666666_879901_peg_1224 or fig_6666666_879901_peg_2329

23. Succinate-semialdehyde dehydrogenase (NADP), EC 1.2.1.79
   H2O + Nicotinamide adenine dinucleotide phosphate + Succinic semialdehyde => 2 H+ + Nicotinamide adenine dinucleotide phosphate - reduced + Succinate  (cytosol)
   Genes: fig_6666666_879901_peg_1224 or fig_6666666_879901_peg_2329 or fig_6666666_879901_peg_3567

24. Arginine succinyltransferase, EC 2.3.1.109
   L-Arginine + Succinyl-CoA => Coenzyme A + H+ + N2-Succinyl-L-arginine  (cytosol)
   Genes: fig_6666666_879901_peg_1383 or fig_6666666_879901_peg_1384

25. Succinylarginine dihydrolase, EC 3.5.3.23
   2 H+ + 2 H2O + N2-Succinyl-L-arginine => CO2 + 2 Ammonium + N2-Succinyl-L-ornithine  (cytosol)
   Genes: fig_6666666_879901_peg_1381 or fig_6666666_879901_peg_1385

26. Succinylornithine transaminase, EC 2.6.1.81
   2-Oxoglutarate + N2-Succinyl-L-ornithine => L-Glutamate + N2-Succinyl-L-glutamate 5-semialdehyde  (cytosol)
   Genes: fig_6666666_879901_peg_1385

27. Succinylglutamic semialdehyde dehydrogenase, EC 1.2.1.71
   H2O + Nicotinamide adenine dinucleotide + N2-Succinyl-L-glutamate 5-semialdehyde => 2 H+ + Nicotinamide adenine dinucleotide - reduced + N2-Succinyl-L-glutamate  (cytosol)
   Genes: fig_6666666_879901_peg_1382

28. Succinylglutamate desuccinylase, EC 3.5.1.96
   H2O + N2-Succinyl-L-glutamate => L-Glutamate + Succinate  (cytosol)
   Genes: fig_6666666_879901_peg_1214

29. Ornithine cyclodeaminase, EC 4.3.1.12
   Ornithine => Ammonium + L-Proline  (cytosol)
   Genes: fig_6666666_879901_peg_2668 or fig_6666666_879901_peg_933

30. Adenosylmethionine decarboxylase, EC 4.1.1.50
   S-Adenosyl-L-methionine + H+ => S-Adenosylmethioninamine + CO2  (cytosol)
   Genes: fig_6666666_879901_peg_1812

31. Spermidine synthase, EC 2.5.1.16
   S-Adenosylmethioninamine + Putrescine => 5-Methylthioadenosine + H+ + Spermidine  (cytosol)
   Genes: fig_6666666_879901_peg_2990

32. Methylthioadenosine nucleosidase, EC 3.2.2.9
   5-Methylthioadenosine + H2O => 5-Methylthio-D-ribose + Adenine  (cytosol)
   Genes: fig_6666666_879901_peg_1304 or fig_6666666_879901_peg_3932

33. Aminopeptidase (pro-gly)
   H2O + L-Prolinylglycine => Glycine + L-Proline  (cytosol)
   Genes: fig_6666666_879901_peg_2830 or fig_6666666_879901_peg_3317 or fig_6666666_879901_peg_458

34. Arginine decarboxylase, EC 4.1.1.19
   L-Arginine + H+ => Agmatine + CO2  (periplasm)
   Genes: fig_6666666_879901_peg_3336

35. Carbamoyl-phosphate synthase (glutamine-hydrolysing), EC 6.3.5.5
   2 ATP + L-Glutamine + H2O + Bicarbonate => 2 ADP + Carbamoyl phosphate + L-Glutamate + 2 H+ + Phosphate  (cytosol)
   Genes: fig_6666666_879901_peg_3144 or fig_6666666_879901_peg_3145 or (fig_6666666_879901_peg_3144 and fig_6666666_879901_peg_3145)

36. Putrescine Transaminase, EC 2.6.1.82
   2-Oxoglutarate + Putrescine => 4-Aminobutanal + L-Glutamate  (cytosol)

37. Aminobutyraldehyde dehydrogenase, EC 1.2.1.3
   4-Aminobutanal + H2O + Nicotinamide adenine dinucleotide => 4-Aminobutanoate + 2 H+ + Nicotinamide adenine dinucleotide - reduced  (cytosol)
   Genes: fig_6666666_879901_peg_3013

Genes: fig_6666666_879901_peg_3566, fig_6666666_879901_peg_4079, fig_6666666_879901_peg_3013, fig_6666666_879901_peg_2284, fig_6666666_879901_peg_1151, fig_6666666_879901_peg_1948, fig_6666666_879901_peg_870, fig_6666666_879901_peg_568, fig_6666666_879901_peg_1385, fig_6666666_879901_peg_1812, fig_6666666_879901_peg_691, fig_6666666_879901_peg_2830, fig_6666666_879901_peg_3317, fig_6666666_879901_peg_458, fig_6666666_879901_peg_3336, fig_6666666_879901_peg_3061, fig_6666666_879901_peg_1109, fig_6666666_879901_peg_1089, fig_6666666_879901_peg_1383, fig_6666666_879901_peg_1384, fig_6666666_879901_peg_3144, fig_6666666_879901_peg_3145, fig_6666666_879901_peg_137, fig_6666666_879901_peg_3687, fig_6666666_879901_peg_552, fig_6666666_879901_peg_577, fig_6666666_879901_peg_1304, fig_6666666_879901_peg_3932, fig_6666666_879901_peg_579, fig_6666666_879901_peg_1106, fig_6666666_879901_peg_2668, fig_6666666_879901_peg_933, fig_6666666_879901_peg_1204, fig_6666666_879901_peg_2567, fig_6666666_879901_peg_3180, fig_6666666_879901_peg_1381, fig_6666666_879901_peg_1214, fig_6666666_879901_peg_1382, fig_6666666_879901_peg_2990, fig_6666666_879901_peg_1224, fig_6666666_879901_peg_2329, fig_6666666_879901_peg_3567

Subsystem: Arginine and proline metabolism